Cardiolipin Biosynthesis CL(18:2(9Z,12Z)/16:0/18:2(9Z,12Z)/16:1(9Z)) (SMP0079465, PW080481)

Organism: Bos taurus
Category: Metabolic

Summary
Cardiolipin (CL) is an important component of the inner mitochondrial membrane where it constitutes about 20% of the total lipid composition. It is essential for the optimal function of numerous enzymes that are involved in mitochondrial energy metabolism. (Wikipedia) Cardiolipin biosynthesis occurs mainly in the mitochondria, but there also exists an alternative synthesis route for CDP-diacylglycerol that takes place in the endoplasmic reticulum. This second route may supplement this pathway. All membrane-localized enzymes are coloured dark green in the image. First, dihydroxyacetone phosphate (or glycerone phosphate) from glycolysis is used by the cytosolic enzyme glycerol-3-phosphate dehydrogenase [NAD(+)] to synthesize sn-glycerol 3-phosphate. Second, the mitochondrial outer membrane enzyme glycerol-3-phosphate acyltransferase esterifies an acyl-group to the sn-1 position of sn-glycerol 3-phosphate to form 1-acyl-sn-glycerol 3-phosphate (lysophosphatidic acid or LPA). Third, the enzyme 1-acyl-sn-glycerol-3-phosphate acyltransferase converts LPA into phosphatidic acid (PA or 1,2-diacyl-sn-glycerol 3-phosphate) by esterifying an acyl-group to the sn-2 position of the glycerol backbone. PA is then transferred to the inner mitochondrial membrane to continue cardiolipin synthesis. Fourth, magnesium-dependent phosphatidate cytidylyltransferase catalyzes the conversion of PA into CDP-diacylglycerol. Fifth, CDP-diacylglycerol--glycerol-3-phosphate 3-phosphatidyltransferase synthesizes phosphatidylglycerophosphate (PGP). Sixth, phosphatidylglycerophosphatase and protein-tyrosine phosphatase dephosphorylates PGP to form phosphatidylglycerol (PG). Last, cardiolipin synthase catalyzes the synthesis of cardiolipin by transferring a phosphatidyl group from a second CDP-diacylglycerol to PG. It requires a divalent metal cation cofactor.

Proteins
Glycerol-3-phosphate dehydrogenase [NAD(+)], cytoplasmic (GPD1, Q5EA88); Phosphatidate cytidylyltransferase 2 (CDS2, A0JNC1); Dihydroxyacetone phosphate acyltransferase (GNPAT, A4IF87); CDP-diacylglycerol--glycerol-3-phosphate 3-phosphatidyltransferase, mitochondrial (PGS1, Q2KJ28); CRLS1 protein (CRLS1, A5PJS7); Protein tyrosine phosphatase, mitochondrial 1 (PTPMT1, Q2NKZ7); 1-acyl-sn-glycerol-3-phosphate acyltransferase delta (AGPAT4, Q5E9R2)

Metabolites
CDP-DG(18:2(9Z,12Z)/16:0); CDP-DG(18:2(9Z,12Z)/16:1(9Z)); CL(18:2(9Z,12Z)/16:0/18:2(9Z,12Z)/16:1(9Z)); Coenzyme A; Cytidine monophosphate; Cytidine triphosphate; Dihydroxyacetone phosphate; Glycerol 3-phosphate; Hydrogen Ion; LPA(18:2(9Z,12Z)/0:0); Linoleoyl-CoA; NAD; NADH; PA(18:2(9Z,12Z)/16:0); PG(18:2(9Z,12Z)/16:0); PGP(18:2(9Z,12Z)/16:0); Palmityl-CoA; Phosphate; Pyrophosphate; Water

Steps
1. NADH + Dihydroxyacetone phosphate + Hydrogen Ion => NAD + Glycerol 3-phosphate; enzyme: Glycerol-3-phosphate dehydrogenase [NAD(+)], cytoplasmic (GPD1)
2. Linoleoyl-CoA + Glycerol 3-phosphate => Coenzyme A + LPA(18:2(9Z,12Z)/0:0); enzyme: Dihydroxyacetone phosphate acyltransferase (GNPAT)
3. Palmityl-CoA + LPA(18:2(9Z,12Z)/0:0) => Coenzyme A + PA(18:2(9Z,12Z)/16:0); enzyme: 1-acyl-sn-glycerol-3-phosphate acyltransferase delta (AGPAT4)
4. Transport: PA(18:2(9Z,12Z)/16:0) [Mitochondrial Outer Membrane] => PA(18:2(9Z,12Z)/16:0) [Mitochondrial Inner Membrane]
5. Cytidine triphosphate + PA(18:2(9Z,12Z)/16:0) => CDP-DG(18:2(9Z,12Z)/16:0) + Pyrophosphate; enzyme: Phosphatidate cytidylyltransferase 2 (CDS2); EC 2.7.7.41
6. CDP-DG(18:2(9Z,12Z)/16:0) + Glycerol 3-phosphate => Cytidine monophosphate + PGP(18:2(9Z,12Z)/16:0); enzyme: CDP-diacylglycerol--glycerol-3-phosphate 3-phosphatidyltransferase, mitochondrial (PGS1); EC 2.7.8.5
7. Water + PGP(18:2(9Z,12Z)/16:0) => PG(18:2(9Z,12Z)/16:0) + Phosphate; enzyme: Protein tyrosine phosphatase, mitochondrial 1 (PTPMT1)
8. PG(18:2(9Z,12Z)/16:0) + CDP-DG(18:2(9Z,12Z)/16:1(9Z)) => Cytidine monophosphate + CL(18:2(9Z,12Z)/16:0/18:2(9Z,12Z)/16:1(9Z)); enzyme: CRLS1 protein (CRLS1)

Linked pathways
Glycolysis via Dihydroxyacetone phosphate